Glyoxylate and dicarboxylate metabolism in Streptococcus gallolyticus UCN34
Subsystem of AGORA2 Streptococcus gallolyticus UCN34, a genome-scale metabolic model of Streptococcus gallolyticus UCN34, version 2.01. It holds 3 reactions and 7 genes.

reaction | equation | compartment | EC | gene rule | PMID
Glycoaldehyde:CO2 ligase | CO2 + glycolaldehyde → H+ + 3-hydroxypyruvate | cytosol | 4.1.1.40 | GALLO_RS04850 or GALLO_RS04845 or FOC63_RS08855 or GALLO_RS04815 | -
Glycerate Kinase | ATP + D-glycerate → D-Glycerate 2-phosphate + ADP + H+ | cytosol | 2.7.1.165, 2.7.1.31 | GALLO_RS05845 | -
Phosphoglycolate Phosphatase | 2-phosphonatoglycolate(3-) + H2O → glycolate + phosphate | cytosol | 3.1.3.18 | GALLO_RS11485 or FOC63_RS03795 | -

Genes: GALLO_RS04850, GALLO_RS04845, FOC63_RS08855, GALLO_RS04815, GALLO_RS05845, GALLO_RS11485, FOC63_RS03795